One subsystem of Synechocystis sp. PCC 6803 (krotlkpt/syn6803), a genome-scale metabolic model of Synechocystis sp. PCC 6803: 7 reactions and 8 genes.
The model file names no subsystems; reactions are grouped by the subsystem or pathway that their identifiers have in BiGG, VMH, KEGG or MetaCyc, so a group may be only a fragment of its pathway.

1. Threonine synthase, EC 4.2.3.1
   O-Phospho-L-homoserine + H2O => L-Threonine + Orthophosphate  (cytosol)
   Genes: sll1172 or sll1688
   KEGG R01466; MetaNetX MNXR104846

2. Aspartate kinase, EC 2.7.2.4
   ATP + L-Aspartate => ADP + 4-Phospho-L-aspartate  (cytosol)
   Genes: slr0657
   KEGG R00480; MetaNetX MNXR96085

3. Aspartate-semialdehyde dehydrogenase, EC 1.2.1.11
   4-Phospho-L-aspartate + NADPH + H+ => L-Aspartate 4-semialdehyde + Orthophosphate + NADP+  (cytosol)
   Genes: slr0549
   KEGG R02291; MetaNetX MNXR96039

4. Homoserine dehydrogenase (NADPH), EC 1.1.1.3
   L-Aspartate 4-semialdehyde + NADPH + H+ => L-Homoserine + NADP+  (cytosol)
   Genes: sll0455
   KEGG R01775; MetaNetX MNXR100734

5. Diaminopimelate epimerase, EC 5.1.1.7
   LL-2,6-Diaminoheptanedioate <=> meso-2,6-Diaminoheptanedioate  (cytosol)
   Genes: slr1665
   KEGG R02735; MetaNetX MNXR97143

6. Diaminopimelate decarboxylase, EC 4.1.1.20
   meso-2,6-Diaminoheptanedioate + H+ => L-Lysine + CO2  (cytosol)
   Genes: sll0504
   KEGG R00451; MetaNetX MNXR190874

7. Lysine decarboxylase, EC 4.1.1.18
   L-Lysine + H+ => Cadaverine + CO2  (cytosol)
   Genes: sll1683
   KEGG R00462; MetaNetX MNXR188327

Subsystem: Threonine and Lysine Metabolism